RM11 (cdanielmachado/yeast_36_strains): Thiamine metabolism
Organism: Saccharomyces cerevisiae S288C
9 reactions and 2 genes.
The model file names no subsystems; reactions are grouped by the subsystem or pathway that their identifiers have in BiGG, VMH, KEGG or MetaCyc, so a group may be only a fragment of its pathway.

1. 4 amino 5 hydroxymethyl 2 methylpyrimidine synthetase (AHMMPS)
   5-amino-1-(5-phospho-D-ribosyl)imidazole + 2 H+ → 4-Amino-5-hydroxymethyl-2-methylpyrimidine + Glycolaldehyde + Phosphate  (cytosol)

2. Thiamin diphosphatase  extracellular (THMDPe), EC 3.1.3.2
   2 H2O + Thiamine diphosphate → H+ + 2 Phosphate + Thiamin  (extracellular space)
   Genes: PHO3 [YBR092C]

3. Thiamin phosphatase (THMP), EC 3.1.3.2
   H2O + Thiamin monophosphate → Phosphate + Thiamin  (cytosol)

4. Thiamine diphosphokinase (TMDPK), EC 2.7.6.2
   ATP + Thiamin → AMP + H+ + Thiamine diphosphate  (cytosol)
   Genes: THI80 [YOR143C]

5. Thiamine diphosphate kinase (TMDPPK), EC 2.7.4.15, 2.7.6.2
   ATP + Thiamine diphosphate → ADP + Thiamin triphosphate  (cytosol)
   Genes: THI80 [YOR143C]

6. Thiaminase (TMN), EC 3.5.99.2
   H2O + Thiamin → 4-Amino-5-hydroxymethyl-2-methylpyrimidine + 4-Methyl-5-(2-hydroxyethyl)-thiazole + H+  (cytosol)

7. Thiamin phosphatase  extracellular (THMPe), EC 3.1.3.2
   H2O + Thiamin monophosphate → Phosphate + Thiamin  (extracellular space)
   Genes: PHO3 [YBR092C]

8. Thiazole phosphate synthesis  xylulose 5 phosphate   yeast specific (THZPSN1_SC)
   O Acetyl L homoserine + L-Cysteine + Glycine + H+ + D-Xylulose 5-phosphate → 4-Aminobutanoate + 4-Methyl-5-(2-phosphoethyl)-thiazole + Acetate + CO2 + 3 H2O + Ammonium + Pyruvate  (cytosol)

9. Thiazole phosphate synthesis  ribose 5 phosphate   yeast specifc (THZPSN2_SC)
   O Acetyl L homoserine + L-Cysteine + Glycine + H+ + Alpha-D-Ribose 5-phosphate → 4-Aminobutanoate + 4-Methyl-5-(2-phosphoethyl)-thiazole + Acetate + CO2 + 3 H2O + Ammonium + Pyruvate  (cytosol)

Genes: PHO3, THI80